Steroid metabolism in Pseudomonas aeruginosa CI27
Subsystem of AGORA2 Pseudomonas aeruginosa CI27, a genome-scale metabolic model of Pseudomonas aeruginosa CI27, version 2.01. It holds 5 reactions and 17 genes.
Reactions are grouped by the subsystem they have in other AGORA2 strains.

- 5alpha-Cholestan-3-one + Nicotinamide adenine dinucleotide phosphate ⇌ 4-Cholesten-3-one + proton + Nicotinamide adenine dinucleotide phosphate - reduced in the cytoplasm. 5alpha-cholestan-3-one:NADP+ delta7-oxidoreductase, encoded by WP_003113313.1.
- 25(S)-trihydroxycoprostanoyl-CoA + Nicotinamide adenine dinucleotide ⇌ 3a,7a-Dihydroxy-5b-24-oxocholestanoyl-CoA + proton + Nicotinamide adenine dinucleotide - reduced in the cytoplasm. 3alpha,7alpha,24-trihydroxy-5beta-cholestanoyl-CoA oxidoreductase (NAD), encoded by PACI27_RS10505 or PACI27_RS18220 or PACI27_RS30385 or WP_003140029.1 or WP_003141913.1 or WP_003138050.1 or PACI27_RS13240 or PACI27_RS17640 or WP_003116998.1 or PACI27_RS29365 or WP_003140132.1.
- Water + cholesterol ester ⇌ R total 2 position + cholesterol + proton in the cytoplasm. cholesterol ester acylhydrolase, encoded by WP_003109273.1.
- Ergosterol + Nicotinamide adenine dinucleotide phosphate ⇌ Ergosta-5,7,22,24,(28)-tetraen-3beta-ol + proton + Nicotinamide adenine dinucleotide phosphate - reduced in the cytoplasm. ergosterol:NADP+ D24(241)-oxidoreductase, encoded by WP_003094320.1 or WP_012761372.1.
- 3beta-hydroxyandrost-5-en-17-one 3-sulfate(1-) + Water → 3beta-hydroxyandrost-5-en-17-one + proton + sulfate in the cytoplasm. Steryl-Sulfatase (EC 3.1.6.2), encoded by WP_003142209.1 or PACI27_RS31470.